unknown_taxon_SEED_model (freiburgermsu/CommScores): biotin biosynthesis I
Organism: an organism or community that the file does not name
10 reactions and 21 genes.
The model file names no subsystems; reactions are grouped by the subsystem or pathway that their identifiers have in BiGG, VMH, KEGG or MetaCyc, so a group may be only a fragment of its pathway.

reaction | equation | compartment | EC | gene rule | PMID
rxn41452_c0 | S-Adenosyl-L-methionine + Malonyl-acyl-carrierprotein- <-> S-Adenosyl-homocysteine + Malonyl-acp-methyl-ester | cytosol | 2.1.1.197 | PK_S18_assembly.RAST.CDS.891 or PK_S18_assembly.RAST.CDS.891_mRNA | -
3 oxo glutaryl acp methyl ester synthase | Malonyl-acyl-carrierprotein- + Malonyl-acp-methyl-ester <-> CO2 + ACP + 3-Ketoglutaryl-ACP-methyl-ester | cytosol | - | (PK_S18_assembly.RAST.CDS.4112 or PK_S18_assembly.RAST.CDS.4112_mRNA) or PK_S18_assembly.RAST.CDS.103 or (PK_S18_assembly.RAST.CDS.3452 or PK_S18_assembly.RAST.CDS.3452_mRNA or PK_S18_assembly.RAST.CDS.6098 or PK_S18_assembly.RAST.CDS.6098_mRNA) or PK_S18_assembly.RAST.CDS.106 or PK_S18_assembly.RAST.CDS.121 | -
3-oxo-glutaryl-[acp] methyl ester reductase | NADPH + H+ + 3-Ketoglutaryl-ACP-methyl-ester <-> NADP + 3-Hydroxyglutaryl-ACP-methyl-ester | cytosol | 1.1.1.100 | PK_S18_assembly.RAST.CDS.6096 or PK_S18_assembly.RAST.CDS.104 | -
RXN-11477 | 3-Hydroxyglutaryl-ACP-methyl-ester -> H2O + Enoylglutaryl-ACP-methyl-esters | cytosol | 4.2.1.59 | PK_S18_assembly.RAST.CDS.2520 or PK_S18_assembly.RAST.CDS.2520_mRNA | -
RXN-11478 | NADPH + H+ + Enoylglutaryl-ACP-methyl-esters <-> NADP + Glutaryl-ACP-methyl-esters | cytosol | 1.3.1.10 | PK_S18_assembly.RAST.CDS.4712 or PK_S18_assembly.RAST.CDS.4712_mRNA | -
RXN-11479 | Malonyl-acyl-carrierprotein- + Glutaryl-ACP-methyl-esters -> CO2 + ACP + 3-Ketopimeloyl-ACP-methyl-esters | cytosol | 2.3.1.41 | (PK_S18_assembly.RAST.CDS.4112 or PK_S18_assembly.RAST.CDS.4112_mRNA) and PK_S18_assembly.RAST.CDS.103 and PK_S18_assembly.RAST.CDS.106 and PK_S18_assembly.RAST.CDS.121 | -
3-oxo-pimeloyl-[acp] methyl ester reductase | NADPH + H+ + 3-Ketopimeloyl-ACP-methyl-esters <-> NADP + 3-hydroxypimeloyl-ACP-methyl-esters | cytosol | 1.1.1.100 | (PK_S18_assembly.RAST.CDS.1329 or PK_S18_assembly.RAST.CDS.1329_mRNA) or PK_S18_assembly.RAST.CDS.6096 or PK_S18_assembly.RAST.CDS.104 | -
RXN-11481 | 3-hydroxypimeloyl-ACP-methyl-esters -> H2O + Enoylpimeloyl-ACP-methyl-esters | cytosol | 4.2.1.59 | PK_S18_assembly.RAST.CDS.2520 or PK_S18_assembly.RAST.CDS.2520_mRNA | -
RXN-11482 | NADPH + H+ + Enoylpimeloyl-ACP-methyl-esters <-> NADP + O-[S-(6-methoxycarbonylhexanoyl)pantetheine-4'-phosphoryl]-L-serine(1-) residue | cytosol | 1.3.1.10 | PK_S18_assembly.RAST.CDS.4712 or PK_S18_assembly.RAST.CDS.4712_mRNA | -
biotin synthase | 2 S-Adenosyl-L-methionine + L-Cysteine + Dethiobiotin -> L-Alanine + 2 L-Methionine + BIOT + 2 5'-Deoxyadenosine | cytosol | 2.8.1.6 | PK_S18_assembly.RAST.CDS.888 or PK_S18_assembly.RAST.CDS.888_mRNA | -

Genes: PK_S18_assembly.RAST.CDS.6096, PK_S18_assembly.RAST.CDS.104, PK_S18_assembly.RAST.CDS.4112, PK_S18_assembly.RAST.CDS.4112_mRNA, PK_S18_assembly.RAST.CDS.103, PK_S18_assembly.RAST.CDS.3452, PK_S18_assembly.RAST.CDS.3452_mRNA, PK_S18_assembly.RAST.CDS.6098, PK_S18_assembly.RAST.CDS.6098_mRNA, PK_S18_assembly.RAST.CDS.106, PK_S18_assembly.RAST.CDS.121, PK_S18_assembly.RAST.CDS.1329, PK_S18_assembly.RAST.CDS.1329_mRNA, PK_S18_assembly.RAST.CDS.2520, PK_S18_assembly.RAST.CDS.2520_mRNA, PK_S18_assembly.RAST.CDS.891, PK_S18_assembly.RAST.CDS.891_mRNA, PK_S18_assembly.RAST.CDS.4712, PK_S18_assembly.RAST.CDS.4712_mRNA, PK_S18_assembly.RAST.CDS.888, PK_S18_assembly.RAST.CDS.888_mRNA